AGORA2 Enterococcus faecalis ERV31: genome-scale metabolic model of Enterococcus faecalis ERV31 (version 2.01)
AGORA2 reconstructs the metabolism of human-associated microbes: drafts from KBase/ModelSEED refined with the DEMETER pipeline (Heinken et al. 2023, PMID 36658342).

The model has 1564 reactions, 1476 metabolites and 1133 genes. Metabolites by compartment: cytosol 1301, extracellular space 175.

Subsystems (reactions, genes):
- Exchange/demand reaction: 189, 137
- Transport, extracellular: 178, 191
- Glycerophospholipid metabolism: 175, 60
- Fatty acid synthesis: 117, 7
- Nucleotide interconversion: 77, 59
- Cell wall biosynthesis: 67, 50
- Glycolysis/gluconeogenesis: 35, 64
- Xenobiotics metabolism: 32, 29
- Folate metabolism: 27, 32
- Pyruvate metabolism: 26, 47
- Pentose phosphate pathway: 26, 33
- Ubiquinone and other terpenoid-quinone biosynthesis: 25, 13
- Arginine and proline metabolism: 23, 39
- Purine catabolism: 23, 31
- Pyrimidine synthesis: 22, 19
- Pyrimidine catabolism: 20, 24
- Methionine and cysteine metabolism: 19, 30
- Fructose and mannose metabolism: 18, 29
- Peptide metabolism: 18, 2
- Flavonoid, isoflavonoid, and polyphenol metabolism: 18, 19
- Valine, leucine, and isoleucine metabolism: 17, 11
- Reactions with no subsystem: 16, 19
- Aminosugar metabolism: 15, 25
- Pentose and glucuronate interconversions: 14, 22
- NAD metabolism: 14, 17
- Miscellaneous: 13, 19
- Glycine, serine, alanine, and threonine metabolism: 13, 18
- Starch and sucrose metabolism: 13, 19
- Phenylalanine metabolism: 13, 16
- CoA synthesis: 12, 16
- Vitamin B12 metabolism: 12, 2
- Purine synthesis: 11, 13
- Terpenoid backbone biosynthesis: 11, 13
- Galactose metabolism: 10, 19
- Thiamine metabolism: 10, 20
- Lysine metabolism: 9, 14
- Propanoate metabolism: 9, 15
- Alanine and aspartate metabolism: 8, 9
- Glutamate metabolism: 8, 11
- Tyrosine metabolism: 7, 14
- Heme synthesis: 7, 1
- Vitamin B2 metabolism: 7, 13
- Squalene and cholesterol synthesis: 7, 14
- Glyoxylate and dicarboxylate metabolism: 6, 6
- Tryptophan metabolism: 6, 5
- Vitamin B6 metabolism: 6, 7
- Beta-alanine metabolism: 6, 11
- Sulfur metabolism: 6, 15
- Sphingolipid metabolism: 6, 10
- Drug metabolism: 6, 7
- Glutathione metabolism: 6, 8
- Plant polysaccharide degradation: 5, 3
- Fatty acid oxidation: 5, 10
- N-glycan degradation: 5, 8
- Citric acid cycle: 5, 7
- Nucleotide sugar metabolism: 5, 12
- Cholesterol metabolism: 5, 6
- Urea cycle: 5, 5
- O-glycan degradation: 5, 6
- Inositol phosphate metabolism: 5, 5
- Selenoamino acid metabolism: 5, 7
- Nucleotide salvage pathway: 4, 8
- Histidine metabolism: 4, 5
- Vitamin A metabolism: 4, 8
- Benzoate degradation: 3, 2
- Zeatin biosynthesis: 3, 3
- Butanoate metabolism: 3, 4
- Biotin metabolism: 3, 7
- ROS detoxification: 3, 6
- Others: 3, 6
- Cyanoamino acid metabolism: 2, 3
- Tropane, piperidine and pyridine alkaloid biosynthesis: 2, 1
- Ascorbate and aldarate metabolism: 2, 5
- Atrazine degradation: 2, 4
- C5-branched dibasic acid metabolism: 2, 3
- Vitamin C metabolism: 2, 1
- Bile acid metabolism: 2, 8
- Geraniol degradation: 2, 4
- tRNA Charging: 2, 1
- Lipopolysaccharide biosynthesis: 2, 3
- Histone phosphorylation: 2, 4
- Limonene and pinene degradation: 2, 2
- Unassigned: 2, 9
- Taurine and hypotaurine metabolism: 2, 2
- Carbon fixation pathways in prokaryotes: 1, 1
- Aminobenzoate degradation: 1, 3
- Methane metabolism: 1, 2
- Caffeine metabolism: 1, 1
- Toluene degradation: 1, 1
- Nicotine degradation: 1, 1
- Heparan sulfate degradation: 1, 2
- Tetrahydrobiopterin metabolism: 1, 1
- Xylene degradation: 1, 1
- Glycosphingolipid metabolism: 1, 2
- Biosynthesis of siderophore group nonribosomal peptides: 1, 2
- Primary amine metabolism: 1, 3
- Chloroalkane and chloroalkene degradation: 1, 1
- Oxidative phosphorylation: 1, 2
- Lipoate metabolism: 1, 2
- CoA catabolism: 1, 1
- Bile acid synthesis: 1, 5